Lactobacillus rhamnosus strain 944_LRHA (Tjmoutinho/Lactobacillus): Sphingolipid metabolism
Organism: Lacticaseibacillus rhamnosus
4 reactions and 3 genes.
The model file names no subsystems; reactions are grouped by the subsystem or pathway that their identifiers have in BiGG, VMH, KEGG or MetaCyc, so a group may be only a fragment of its pathway.

1. beta-D-Galactosyl-1,4-beta-D-glucosylceramide galactohydrolase, EC 3.2.1.23
   H2O + LacCer <=> Galactose + Glucocerebroside  (cytosol)
   Genes: 47715__SBML_DOTuSBML_DOT__peg_._77

2. beta-D-Galactosyl-1,4-beta-D-glucosylceramide galactohydrolase, EC 3.2.1.23
   H2O + LacCer <=> beta D-Galactose + Glucocerebroside  (cytosol)
   Genes: 47715__SBML_DOTuSBML_DOT__peg_._77

3. Sphingomyelin cholinephosphohydrolase, EC 3.1.4.12
   H2O + Sphingomyelin <=> H+ + Ceramide + Phosphocholine  (cytosol)
   Genes: 47715__SBML_DOTuSBML_DOT__peg_._1547

4. Acylneuraminyl hydrolase, EC 3.2.1.18
   Neu5Ac + Cerebroside <=> H2O + GM4  (cytosol)
   Genes: 47715__SBML_DOTuSBML_DOT__peg_._2466